L_lactis_3A (DriesClose/Validation-PaRMMoSaHN): L-glutamine biosynthesis I
Organism: an organism or community that the file does not name
3 reactions and 1 gene.

reaction | equation | compartment | EC | gene rule | PMID
rxn00187_c0: L-Glutamate:ammonia ligase (ADP-forming) | ATP + L-Glutamate + NH3 => Phosphate + H+ + ADP + L-Glutamine | cytosol | 6.3.1.2 | EABAIN_12095 | -
rxn31278_c0: glutamine synthetase, putative | ATP + NH3 + Undecaprenyl-diphospho-N-acetylmuramoyl-(N-acetylglucosamine)-L-alanyl-D-glutamyl-L-lysyl-D-alanyl-D-alanine => Phosphate + H+ + ADP + Undecaprenyl-diphospho-N-acetylmuramoyl-(N-acetylglucosamine)-L-alanyl-D-glutaminyl-L-lysyl-D-alanyl-D-alanine | cytosol | 6.3.1.2 | EABAIN_12095 | -
rxn31279_c0: glutamine synthetase, putative | ATP + NH3 + Undecaprenyl-diphospho-N-acetylmuramoyl--N-acetylglucosamine-L-ala-D-glu-meso-2-6-diaminopimeloyl-D-ala-D-ala => Phosphate + H+ + ADP + Undecaprenyl-diphospho-N-acetylmuramoyl-(N-acetylglucosamine)-L-alanyl-D-glutaminyl-meso-2,6-diaminopimeloyl-D-alanyl-D-alanine | cytosol | 6.3.1.2 | EABAIN_12095 | -